KBase model GCF_000144605.1: Peptidoglycan biosynthesis
Organism: Brevundimonas subvibrioides ATCC 15264
7 reactions and 4 genes.
The model file names no subsystems; reactions are grouped by the subsystem or pathway that their identifiers have in BiGG, VMH, KEGG or MetaCyc, so a group may be only a fragment of its pathway.

1. Undecaprenyl-diphosphate phosphohydrolase (rxn03901_c0), EC 3.6.1.27
   H2O + Bactoprenyl diphosphate => Phosphate + 2 H+ + Undecaprenylphosphate  (cytosol)
   Genes: BRESU_RS15685

2. UDPMurAc(oyl-L-Ala-D-gamma-Glu-L-Lys-D-Ala-D-Ala):undecaprenyl-phosphate phospho-N-acetylmuramoyl-pentapeptide-transferase (rxn03903_c0), EC 2.7.8.13
   Undecaprenylphosphate + UDPMurAc(oyl-L-Ala-D-gamma-Glu-L-Lys-D-Ala-D-Ala) <=> UMP + MurAc(oyl-L-Ala-D-gamma-Glu-L-Lys-D-Ala-D-Ala)-diphospho- undecaprenol  (cytosol)
   Genes: BRESU_RS13865

3. UDP-N-acetylmuramoyl-L-alanyl-gamma-D-glutamyl-meso-2,6-diaminopimeloyl-D-alanyl-D-alanine:undecaprenyl-phosphate phospho-N-acetylmuramoyl-pentapeptide-transferase (rxn03904_c0), EC 2.7.8.13
   Undecaprenylphosphate + UDP-N-acetylmuramoyl-L-alanyl-D-glutamyl-6-carboxy-L-lysyl-D-alanyl- D-alanine <=> UMP + Undecaprenyl-diphospho-N-acetylmuramoyl-L-alanyl-D-glutamyl-meso-2-6-diaminopimeloyl-D-alanyl-D-alanine  (cytosol)
   Genes: BRESU_RS13865

4. UDP-N-acetyl-D-glucosamine:undecaprenyl-diphospho-N-acetylmuramoyl-L-alanyl-gamma-D-glutamyl-meso-2,6-diaminopimeloyl-D-alanyl-D-alanine 4-beta-N-acetylglucosaminlytransferase (rxn03408_c0), EC 2.4.1.227
   UDP-N-acetylglucosamine + Undecaprenyl-diphospho-N-acetylmuramoyl-L-alanyl-D-glutamyl-meso-2-6-diaminopimeloyl-D-alanyl-D-alanine <=> UDP + Undecaprenyl-diphospho-N-acetylmuramoyl--N-acetylglucosamine-L-ala-D-glu-meso-2-6-diaminopimeloyl-D-ala-D-ala  (cytosol)
   Genes: BRESU_RS13850

5. Undecaprenyl-diphospho-N-acetylmuramoyl-(N-acetylglucosamine)- (rxn03409_c0), EC 6.3.1.2
   ATP + NH3 + Undecaprenyl-diphospho-N-acetylmuramoyl--N-acetylglucosamine-L-ala-D-glu-meso-2-6-diaminopimeloyl-D-ala-D-ala => ADP + Phosphate + H+ + Undecaprenyl-diphospho-N-acetylmuramoyl-(N-acetylglucosamine)-L-alanyl-D-glutaminyl-meso-2,6-diaminopimeloyl-D-alanyl-D-alanine  (cytosol)
   Genes: BRESU_RS12695

6. UDP-N-acetyl-D-glucosamine:N-acetyl-alpha-D-muramyl(oyl-L-Ala-gamma-D-Glu-L-Lys-D-Ala-D-Ala)-diphosphoundecaprenol 4-beta-N-acetylglucosaminlytransferase (rxn03933_c0), EC 2.4.1.227
   UDP-N-acetylglucosamine + MurAc(oyl-L-Ala-D-gamma-Glu-L-Lys-D-Ala-D-Ala)-diphospho- undecaprenol <=> UDP + Undecaprenyl-diphospho-N-acetylmuramoyl-(N-acetylglucosamine)-L-alanyl-gamma-D-glutamyl-L-lysyl-D-alanyl-D-alanine  (cytosol)
   Genes: BRESU_RS13850

7. Undecaprenyl-diphospho-N-acetylmuramoyl-(N-acetylglucosamine)-L-alanyl-gamma-D-glutamyl-L-lysyl-D-alanyl-D-alanine:ammonia ligase (ADP-forming) (rxn03407_c0), EC 6.3.5.-
   ATP + NH3 + Undecaprenyl-diphospho-N-acetylmuramoyl-(N-acetylglucosamine)-L-alanyl-gamma-D-glutamyl-L-lysyl-D-alanyl-D-alanine => ADP + Phosphate + H+ + Undecaprenyl-diphospho-N-acetylmuramoyl-(N-acetylglucosamine)-L-alanyl-D-isoglutaminyl-L-lysyl-D-alanyl-D-alanine  (cytosol)
   Genes: BRESU_RS12695

Genes: BRESU_RS13850, BRESU_RS13865, BRESU_RS12695, BRESU_RS15685